A KEGG organism pathway
Organism: Acidovorax carolinensis P3 (Prokaryotes > Bacteria > Betaproteobacteria > Acidovorax)
Genes are placed on KEGG's reference pathway by orthology. The organism may not use every step.

Reaction sequence 1 (genes listed for only part of it):
(1) Malonyl-[acyl-carrier protein] => Malonyl-[acp] methyl ester. Reaction R09543. No gene is listed for this step.
(2) Malonyl-[acp] methyl ester => 3-Ketoglutaryl-[acp] methyl ester. Malonyl-[acp] methyl ester + Malonyl-[acyl-carrier protein] <=> 3-Ketoglutaryl-[acp] methyl ester + CO2 + Acyl-carrier protein (R10115, EC 2.3.1.179, 2.3.1.41). Catalysed by 3-oxoacyl-[acyl-carrier-protein] synthase I: CBP35_16025; 3-oxoacyl-[acyl-carrier-protein] synthase II: CBP35_04565.
(3) 3-Ketoglutaryl-[acp] methyl ester => 3-Hydroxyglutaryl-[acp] methyl ester. 3-Ketoglutaryl-[acp] methyl ester + NADPH + H+ <=> 3-Hydroxyglutaryl-[acp] methyl ester + NADP+ (R10116, EC 1.1.1.100). Catalysed by 3-oxoacyl-[acyl-carrier protein] reductase: CBP35_00760, CBP35_02160, fabG (CBP35_04555), fabG (CBP35_06285), CBP35_11775, CBP35_14620.
(4) 3-Hydroxyglutaryl-[acp] methyl ester => Enoylglutaryl-[acp] methyl ester. Reaction R10117. No gene is listed for this step.
(5) Enoylglutaryl-[acp] methyl ester => Glutaryl-[acp] methyl ester. Enoylglutaryl-[acp] methyl ester + NADPH + H+ <=> Glutaryl-[acp] methyl ester + NADP+ (R10118, EC 1.3.1.10). Catalysed by enoyl-[acyl-carrier protein] reductase I: CBP35_07000.
(6) Glutaryl-[acp] methyl ester => 3-Ketopimeloyl-[acp] methyl ester. Glutaryl-[acp] methyl ester + Malonyl-[acyl-carrier protein] <=> 3-Ketopimeloyl-[acp] methyl ester + CO2 + Acyl-carrier protein (R10119, EC 2.3.1.179, 2.3.1.41). Catalysed by 3-oxoacyl-[acyl-carrier-protein] synthase I: CBP35_16025; 3-oxoacyl-[acyl-carrier-protein] synthase II: CBP35_04565.
(7) 3-Ketopimeloyl-[acp] methyl ester => 3-Hydroxypimeloyl-[acp] methyl ester. 3-Ketopimeloyl-[acp] methyl ester + NADPH + H+ <=> 3-Hydroxypimeloyl-[acp] methyl ester + NADP+ (R10120, EC 1.1.1.100). Catalysed by 3-oxoacyl-[acyl-carrier protein] reductase: CBP35_00760, CBP35_02160, fabG, CBP35_11775, CBP35_14620.
(8) 3-Hydroxypimeloyl-[acp] methyl ester => Enoylpimeloyl-[acp] methyl ester. Reaction R10121. No gene is listed for this step.
(9) Enoylpimeloyl-[acp] methyl ester => Pimeloyl-[acyl-carrier protein] methyl ester. Enoylpimeloyl-[acp] methyl ester + NADPH + H+ <=> Pimeloyl-[acyl-carrier protein] methyl ester + NADP+ (R10122, EC 1.3.1.10). Catalysed by enoyl-[acyl-carrier protein] reductase I: CBP35_07000.
(10) Pimeloyl-[acyl-carrier protein] methyl ester => Pimeloyl-[acyl-carrier protein]. Reaction R09725. No gene is listed for this step.

Further reactions:
- 8-Amino-7-oxononanoate => 7,8-Diaminononanoate. S-Adenosyl-L-methionine + 8-Amino-7-oxononanoate <=> S-Adenosyl-4-methylthio-2-oxobutanoate + 7,8-Diaminononanoate (R03231, EC 2.6.1.62). Catalysed by adenosylmethionine---8-amino-7-oxononanoate aminotransferase: CBP35_05540.
- 7,8-Diaminononanoate => Dethiobiotin. ATP + 7,8-Diaminononanoate + CO2 <=> ADP + Orthophosphate + Dethiobiotin (R03182, EC 6.3.3.3). Catalysed by dethiobiotin synthetase: CBP35_05550.
- 8-Amino-7-(carboxyamino)nonanoate => Dethiobiotin. 8-Amino-7-(carboxyamino)nonanoate + ATP <=> Dethiobiotin + ADP + Orthophosphate (R12934, EC 6.3.3.3). Catalysed by dethiobiotin synthetase: CBP35_05550.

The pathway described above: Biotin metabolism - Acidovorax carolinensis P3
KEGG pathway acis00780
Class: Metabolism > Metabolism of cofactors and vitamins
